AGORA2 Salmonella enterica subsp enterica serovar Enteritidis str 543463 22 17: Lysine metabolism
Organism: Salmonella enterica subsp enterica serovar Enteritidis str 543463 22 17
15 reactions and 12 genes.

1. 4-hydroxy-tetrahydrodipicolinate synthase
   L-Aspartate 4-semialdehyde + Pyruvate <=> 4-hydroxy-tetrahydrodipicolinate + Water + proton  (cytosol)
   Genes: 984215.3.1753.peg

2. 4-hydroxy-tetrahydrodipicolinate reductase
   4-hydroxy-tetrahydrodipicolinate + proton + Nicotinamide adenine dinucleotide - reduced <=> Water + Nicotinamide adenine dinucleotide + 2,3,4,5-Tetrahydrodipicolinate  (cytosol)
   Genes: 984215.3.3763.peg

3. tetrahydrodipicolinate succinylase, EC 2.3.1.117
   Water + Succinyl-CoA + 2,3,4,5-Tetrahydrodipicolinate => Coenzyme A + N-Succinyl-2-L-amino-6-oxoheptanedioate  (cytosol)
   Genes: 984215.3.3348.peg

4. succinyldiaminopimelate transaminase, EC 2.6.1.17
   2-Oxoglutarate + N-Succinyl-LL-2,6-diaminoheptanedioate <=> L-glutamate + N-Succinyl-2-L-amino-6-oxoheptanedioate  (cytosol)
   Genes: 984215.3.4623_8.peg

5. 5-aminopentanoate:2-oxoglutarate aminotransferase, EC 2.6.1.48
   5-Aminopentanoate + 2-Oxoglutarate <=> L-glutamate + 5-Oxopentanoate  (cytosol)

6. glutarate-semialdehyde:NAD+ oxidoreductase, EC 1.2.1.20
   Water + Nicotinamide adenine dinucleotide + 5-Oxopentanoate <=> Glutarate + 2 proton + Nicotinamide adenine dinucleotide - reduced  (cytosol)

7. glutaryl-CoA synthetase, EC 6.2.1.6
   ATP + Coenzyme A + Glutarate => ADP + glutaryl-CoA(5-) + hydrogenphosphate  (cytosol)

8. N-acetyl-L,L-diaminopimelate deacetylase, EC 3.5.1.47
   Water + N6-Acetyl-LL-2,6-diaminoheptanedioate <=> LL-2,6-Diaminoheptanedioate + Acetate  (cytosol)
   Genes: 984215.3.2853_17.peg

9. diaminopimelate epimerase, EC 5.1.1.7
   LL-2,6-Diaminoheptanedioate <=> meso-2,6-Diaminoheptanedioate  (cytosol)
   Genes: SEEE2217_RS37880

10. diaminopimelate decarboxylase, EC 4.1.1.20
   meso-2,6-Diaminoheptanedioate + proton => Carbon dioxide + L-lysine  (cytosol)
   Genes: 984215.3.1168_21.peg or 984215.3.576_21.peg

11. Lysine 2,3-aminomutase (EC 5.4.3.2)
   L-lysine <=> (3S)-3,6-Diaminohexanoate  (cytosol)
   Genes: SEEE2217_RS31630

12. lysine decarboxylase, EC 4.1.1.18
   proton + L-lysine => 1,5-Diaminopentane + Carbon dioxide  (cytosol)
   Genes: SEEE2217_RS43940 or SEEE2217_RS40230

13. Cadaverine aminotranferase
   1,5-Diaminopentane + 2-Oxoglutarate => L-glutamate + Water + proton + Piperideine  (cytosol)

14. Piperideine dehydrogenase, EC 1.5.1
   2 Water + Nicotinamide adenine dinucleotide + Piperideine => 5-Aminopentanoate + proton + Nicotinamide adenine dinucleotide - reduced  (cytosol)

15. succinyl-diaminopimelate desuccinylase, EC 3.5.1.18
   Water + N-Succinyl-LL-2,6-diaminoheptanedioate => LL-2,6-Diaminoheptanedioate + Succinate  (cytosol)
   Genes: 984215.3.1747.peg